Path2Models BMID000000140351: Nitrogen metabolism
Organism: Rhodothermus marinus (strain ATCC 43812 / DSM 4252 / R-10)
21 reactions and 27 genes.
The model assigns no subsystems; reactions are grouped by the KEGG pathway of their KEGG reaction, so a group may be only a fragment of its pathway. Arrows are two-way because the pipeline did not curate directions.

1. L-Glutamate:ammonia ligase (ADP-forming) (MNXR32767_i), EC 6.3.1.2
   H(+) + L-glutamine zwitterion + ADP + phosphate <=> NH4(+) + ATP + L-glutamate  (intracellular)
   Genes: Rmar_1443 or Rmar_2149 or MetaCyc_GJJ8_1475_MONOMER or MetaCyc_GJJ8_2192_MONOMER
   KEGG R00253

2. L-Glutamate:NADP+ oxidoreductase (transaminating) (MNXR31609_i), EC 1.4.1.13
   H(+) + 2-oxoglutarate + L-glutamine zwitterion + NADPH <=> NADP(+) + 2 L-glutamate  (intracellular)
   Genes: Rmar_1261 or Rmar_2582 or Rmar_0257 or Rmar_2129 or Rmar_0967 or Rmar_2070 or Rmar_2386 or MetaCyc_GJJ8_1290_MONOMER
   KEGG R00114

3. L-glutamate:NAD+ oxidoreductase (transaminating) (MNXR31608_i), EC 1.4.1.14
   H(+) + NADH(2-) + 2-oxoglutarate + L-glutamine zwitterion <=> NAD(+) + 2 L-glutamate  (intracellular)
   Genes: Rmar_1261 or Rmar_2582 or Rmar_0257 or Rmar_2129 or Rmar_0967 or Rmar_2070 or Rmar_2386 or MetaCyc_GJJ8_1290_MONOMER
   KEGG R00093

4. L-glutamate:NAD+ oxidoreductase (deaminating) (MNXR32818_i), EC 1.4.1.2, 1.4.1.3, 1.4.1.4
   H2O + NAD(+) + L-glutamate <=> H(+) + NADH(2-) + NH4(+) + 2-oxoglutarate  (intracellular)
   Genes: Rmar_2129 or Rmar_0257 or Rmar_1261 or Rmar_2582
   KEGG R00243

5. L-Glutamate:NADP+ oxidoreductase (deaminating) (MNXR33333_i), EC 1.4.1.13, 1.4.1.2, 1.4.1.3, 1.4.1.4
   H2O + NADP(+) + L-glutamate <=> H(+) + NH4(+) + 2-oxoglutarate + NADPH  (intracellular)
   Genes: Rmar_2129 or Rmar_0257 or Rmar_1261 or Rmar_2582 or MetaCyc_GJJ8_1290_MONOMER
   KEGG R00248

6. L-glutamate:ferredoxin oxidoreductase (transaminating) (MNXR35431_i), EC 1.4.7.1
   2 H(+) + 2 reduced ferredoxin + 2-oxoglutarate + L-glutamine zwitterion <=> 2 oxidized ferredoxin + 2 L-glutamate  (intracellular)
   Genes: Rmar_1260 or MetaCyc_GJJ8_1290_MONOMER or MetaCyc_GJJ8_1289_MONOMER
   KEGG R00021

7. Ammonia:ferredoxin oxidoreductase (MNXR56716_i), EC 1.7.7.1
   7 H(+) + nitrite + 6 reduced ferredoxin <=> NH4(+) + 6 oxidized ferredoxin + 2 H2O  (intracellular)
   Genes: Rmar_2355 or Rmar_2774 or MetaCyc_GJJ8_2401_MONOMER or MetaCyc_GJJ8_2826_MONOMER
   KEGG R00790

8. nitrite:ferredoxin oxidoreductase (MNXR7602_i), EC 1.7.7.2
   nitrite + 2 oxidized ferredoxin + H2O <=> 2 reduced ferredoxin + nitrate  (intracellular)
   Genes: Rmar_0413
   KEGG R00791

9. nitrite:acceptor oxidoreductase (MNXR56726_i), EC 1.7.99.4
   nitrite + H2O + an oxidized electron acceptor <=> nitrate + AH2  (intracellular)
   Genes: Rmar_0413 or MetaCyc_GJJ8_427_MONOMER
   KEGG R00798

10. nitrite:NAD+ oxidoreductase (MNXR10236_i), EC 1.17.3.2, 1.7.1.1, 1.7.1.2
   H(+) + NADH(2-) + nitrate <=> nitrite + H2O + NAD(+)  (intracellular)
   Genes: Rmar_0413
   KEGG R00794

11. ammonia:NAD+ oxidoreductase (MNXR7368_i), EC 1.7.1.10, 1.7.99.1
   2 H(+) + NADH(2-) + hydroxylamine <=> NH4(+) + H2O + NAD(+)  (intracellular)
   Genes: Rmar_0652
   KEGG R00143

12. NIRBD-RXN.c (MNXR55793_i), EC 1.6.6.-, 1.7.1.4
   5 H(+) + 3 NADH(2-) + nitrite <=> NH4(+) + 2 H2O + 3 NAD(+)  (intracellular)
   Genes: Rmar_2355 or Rmar_2774
   KEGG R00787

13. Nitrite reductase (NAD(P)H) (MNXR55794_i), EC 1.7.1.4
   5 H(+) + nitrite + 3 NADPH <=> NH4(+) + 2 H2O + 3 NADP(+)  (intracellular)
   Genes: Rmar_2355 or Rmar_2774
   KEGG R00789

14. nitrite:NADP+ oxidoreductase (MNXR6576_i), EC 1.7.1.1, 1.7.1.2, 1.7.1.3
   H(+) + nitrate + NADPH <=> nitrite + H2O + NADP(+)  (intracellular)
   Genes: Rmar_0413
   KEGG R00796

15. nitric-oxide:ferricytochrome-c oxidoreductase (MNXR14661_i), EC 1.7.2.1
   H2O + nitric oxide + ferricytochrome c <=> H(+) + nitrite + ferrocytochrome c  (intracellular)
   Genes: Rmar_0652 or Rmar_1208
   KEGG R00783

16. nitrogen:ferricytochrome-c oxidoreductase (N2O-forming) (MNXR59403_i), EC 1.7.2.4
   H2O + 2 ferricytochrome c + dinitrogen <=> 2 H(+) + 2 ferrocytochrome c + dinitrogen oxide  (intracellular)
   Genes: Rmar_2012
   KEGG R02804

17. ammonia:ferricytochrome-c oxidoreductase (MNXR16264_i), EC 1.7.2.2
   6 H(+) + nitrite + 6 ferrocytochrome c <=> NH4(+) + 2 H2O + 6 ferricytochrome c  (intracellular)
   Genes: Rmar_2355 or Rmar_2774
   KEGG R05712

18. Nitrile aminohydrolase (MNXR14622_i), EC 3.5.5.1, 3.5.5.2, 3.5.5.5, 3.5.5.7
   2 H2O + a nitrile <=> NH4(+) + fatty acid anion  (intracellular)
   Genes: MetaCyc_GJJ8_1366_MONOMER or MetaCyc_GJJ8_1542_MONOMER
   KEGG R00540

19. Carbon-dioxide:ammonia ligase (ADP-forming,carbamate-phosphorylating) (MNXR6370_i), EC 6.3.4.16
   3 H(+) + carbamoyl phosphate(2-) + 2 ADP + phosphate <=> CO(2) + NH4(+) + H2O + 2 ATP  (intracellular)
   Genes: MetaCyc_GJJ8_2039_MONOMER or MetaCyc_GJJ8_2040_MONOMER
   KEGG R00149

20. carbonate hydro-lyase (carbon-dioxide-forming) (MNXR2856_i), EC 1.6.5.4, 4.2.1.1
   H(+) + bicarbonate <=> CO(2) + H2O  (intracellular)
   KEGG R00132, R10092

21. nitric-oxide:oxidized azurin oxidoreductase (MNXR59187_i), EC 1.7.2.1
   H2O + nitric oxide + an oxidized azurin <=> H(+) + nitrite + a reduced azurin  (intracellular)
   Genes: Rmar_0652 or Rmar_1208
   KEGG R00785